A KEGG organism pathway
Organism: Francisella philomiragia GA01-2801 (Prokaryotes > Bacteria > other Gammaproteobacteria > Francisella)
Derived from the reference map by orthology, which does not show that the pathway is active here.

Genes
LA02_1356: linear amide C-N hydrolase, choloylglycine hydrolase family protein [K01442; EC 3.5.1.24]

This pathway is Secondary bile acid biosynthesis - Francisella philomiragia GA01-2801.
KEGG pathway fpj00121
Class: Metabolism > Lipid metabolism

The secondary bile acids are derived from the primary bile acids by the enzymatic action of intestinal bacteria through the process of deconjugation and dehydroxylation. The secondary bile acids in humans include deoxycholic acid and lithocholic acid, formed from the 7alpha-dehydroxylation of cholic acid and chenodeoxycholic acid, respectively.
